One subsystem of AGORA2 Enterococcus faecalis T14, a genome-scale metabolic model of Enterococcus faecalis T14, version 2.01: 12 reactions and 18 genes.

1. S-adenosylhomocysteine nucleosidase reversible, EC 3.2.2.9
   S-Adenosyl-L-homocysteine + H2O <=> Adenine + S-Ribosyl-L-homocysteine  (cytosol)
   Genes: UCQ_RS15655 and UCQ_RS15655

2. S-ribosylhomocysteine cleavage enzyme, EC 4.4.1.21
   S-Ribosyl-L-homocysteine => 4,5-dihydroxy-2,3-pentanedione + L-homocysteine  (cytosol)
   Genes: UCQ_RS09600

3. Cystathionine Beta-Synthase, EC 4.2.1.22
   L-homocysteine + L-serine => L-cystathionine + H2O  (cytosol)
   Genes: 1158626.3.1489_5.peg or 1158626.3.319_8.peg

4. Cystathionine G-Lyase, EC 4.4.1.1
   L-cystathionine + H2O => 2-Oxobutanoate + L-cysteine + Ammonium  (cytosol)
   Genes: UCQ_RS05305

5. Cysteine Desulfhydrase, EC 4.4.1.1
   L-cysteine + H2O => Hydrogen sulfide + Ammonium + Pyruvate  (cytosol)
   Genes: UCQ_RS05305 or (UCQ_RS18390 or UCQ_RS16355)

6. cysteine synthase, EC 2.5.1.47
   O-Acetyl-L-serine + Hydrogen sulfide => Acetate + L-cysteine + H+  (cytosol)
   Genes: 1158626.3.1489_5.peg or 1158626.3.319_8.peg

7. cysteine synthase (Thiosulfate), EC 2.5.1.47
   O-Acetyl-L-serine + Reduced thioredoxin + thiosulfate(2-) <=> Acetate + L-cysteine + H+ + Sulfite + Oxidized thioredoxin  (cytosol)
   Genes: UCQ_RS11200

8. L-methionine-S-oxide reductase, reversible, EC 1.8.4.13, 1.8.4.14
   L-Methionine Sulfoxide + Reduced thioredoxin <=> H2O + L-methionine + Oxidized thioredoxin  (cytosol)
   Genes: UCQ_RS11650

9. Methionine Adenosyltransferase, EC 2.5.1.6
   ATP + H2O + L-methionine => S-Adenosyl-L-methionine + phosphate + Diphosphate  (cytosol)
   Genes: UCQ_RS07490

10. cystathionine b-lyase, EC 4.4.1.8
   L-cystathionine + H2O => L-homocysteine + Ammonium + Pyruvate  (cytosol)
   Genes: 1158626.3.2503_18.peg or 1158626.3.2915_18.peg

11. Serine acetyltransferase (EC 2.3.1.30)
   Acetyl-CoA + L-serine => O-Acetyl-L-serine + CoA  (cytosol)
   Genes: 1158626.3.1098_3.peg or 1158626.3.94_1.peg

12. L-Serine Ammonia-Lyase Ec:4.3.1.17
   L-serine => Ammonium + Pyruvate  (cytosol)
   Genes: (UCQ_RS15775 or UCQ_RS04295) and (UCQ_RS15780 or UCQ_RS04300)

Genes: UCQ_RS15655, UCQ_RS05305, UCQ_RS18390, UCQ_RS16355, 1158626.3.1489_5.peg, 1158626.3.319_8.peg, UCQ_RS11200, 1158626.3.2503_18.peg, 1158626.3.2915_18.peg, UCQ_RS07490, UCQ_RS11650, UCQ_RS09600, 1158626.3.1098_3.peg, 1158626.3.94_1.peg, UCQ_RS15775, UCQ_RS04295, UCQ_RS15780, UCQ_RS04300

Subsystem: Methionine and cysteine metabolism